Cardiolipin Biosynthesis CL(15:1(11Z)/15:1(11Z)/18:0/20:1(13Z)) (SMP0011018, PW011876)

Organism: Saccharomyces cerevisiae
Category: Metabolic

Description
The biosynthesis of cardiolipin (CL) begins in the endoplasmic reticulum. Glycerone phosphate interacts with an NADPH resulting in the release of NADP and glycerol 3-phosphate. Glycerol 3-phosphate reacts with glycerol-3-phosphate O-acyltransferase resulting in the release of 1-acyl-sn-glycerol 3-phosphate (lysophosphatidic acid or LysoPA). The resulting compound reacts with an acyl-CoA via lysophosphatidate acyltransferase, resulting in the release of a phosphatidic acid (PA or 1,2-diacyl-sn-glycerol 3-phosphate). Phosphatidic acid is transported to the mitochondrial outer membrane. Once in, it gets transported into the mitochondrial inner membrane. The phosphatidic acid reacts with cytidine triphosphate through a phosphatidate cytidyltransferase resulting in the release of a CDP-diacylglycerol (CDP-DG). The resulting compound reacts with a glycerol 3-phosphate through a CDP-diacylglycerol-glycerol-3-phosphate 3-phosphatidyltransferase resulting in the release of cytidine monophosphate and phosphatidylglycerophosphate (PGP). PGP reacts with phosphatidylglycerophosphatase GEP4 resulting in the release of phosphatidylglycerol (PG). PG reacts with a CDP-DG through a cardiolipin synthase resulting in the release of CL and cytidine monophosphate. Cardiolipin remodelling begins with the removal of an acyl chain to form 1-monolysocardiolipin (1-MLCL) via the lipase Cld1p. This is followed by the enzyme Taz1p transferring an acyl chain from a phospholipid (e.g. phosphatidylcholine) to reform cardiolipin.

Proteins
Glycerol-3-phosphate O-acyltransferase 2 (GPT2, P36148); Glycerol-3-phosphate O-acyltransferase 1 (SCT1, P32784); acyl-CoA:lyso-phospholipid acyltransferase (ALE1, Q08548); Probable 1-acyl-sn-glycerol-3-phosphate acyltransferase (SLC1, P33333); Lipase 4 (TGL4, P36165); Lysophosphatidic acid:oleoyl-CoA acyltransferase 1 (LOA1, Q06508); Lipase 5 (TGL5, Q12043); CDP-diacylglycerol--glycerol-3-phosphate 3-phosphatidyltransferase (PGS1, P25578); Phosphatidate cytidylyltransferase, mitochondrial (TAM41, P53230); Phosphatidylglycerophosphatase GEP4, mitochondrial (GEP4, P38812); Protein UPS1, mitochondrial (UPS1, Q05776); Mitochondrial distribution and morphology protein 34 (MDM34, P53083); Phosphatidate cytidylyltransferase (CDS1, P38221); Mitochondrial distribution and morphology protein 35 (MDM35, O60200); Maintenance of mitochondrial morphology protein 1 (MMM1, P41800); Mitochondrial distribution and morphology protein 10 (MDM10, P18409); Mitochondrial distribution and morphology protein 12 (MDM12, Q92328); Cardiolipin synthase (CMP-forming) (CRD1, Q07560); lipase Cldp1 (CENPK1137D_3078, N1P9W4); transacylase Taz1p (CENPK1137D_1833, N1NWI7)

Metabolites
(2E)-Hexadecenoyl-CoA; 1-MLCL(0:0/16:0/16:0/16:0); 1-palmitoylglycerol 3-phosphate; 2-MLCL(16:0/16:0/16:0/0:0); CDP-DG(15:1(11Z)/15:1(11Z)); CDP-DG(18:0/20:1(13Z)); CL(15:1(11Z)/15:1(11Z)/18:0/20:1(13Z)); Coenzyme A; Cytidine monophosphate; Cytidine triphosphate; Glycerol 3-phosphate; Glycerone phosphate; Hydrogen Ion; NADP; NADPH; PA(15:1(11Z)/15:1(11Z)); PG(15:1(11Z)/15:1(11Z)); PGP(15:1(11Z)/15:1(11Z)); Palmityl-CoA; Phosphate; Pyrophosphate; Water

Reactions and transport
1. Hydrogen Ion + Glycerone phosphate + NADPH => NADP + Glycerol 3-phosphate
2. (2E)-Hexadecenoyl-CoA + Glycerol 3-phosphate => Coenzyme A + 1-palmitoylglycerol 3-phosphate; catalyst: Glycerol-3-phosphate O-acyltransferase (GPT2, SCT1)
3. Palmityl-CoA + 1-palmitoylglycerol 3-phosphate => Coenzyme A + PA(15:1(11Z)/15:1(11Z)); catalyst: oleoyl-CoA: lysophosphatidate acyltransferase (LOA1, ALE1, TGL4, SLC1, TGL5)
4. Transport: PA(15:1(11Z)/15:1(11Z)) [Mitochondrial Outer Membrane] => PA(15:1(11Z)/15:1(11Z)) [Inner Membrane]; transporter: Ups1/Mdm35p heterodimer (UPS1, MDM35)
5. Transport: PA(15:1(11Z)/15:1(11Z)) [Endoplasmic Reticulum] => PA(15:1(11Z)/15:1(11Z)) [Mitochondrial Outer Membrane]; transporter: ERMES COMPLEX (MMM1, MDM12, MDM10, MDM34)
6. Cytidine triphosphate + PA(15:1(11Z)/15:1(11Z)) + Hydrogen Ion => CDP-DG(15:1(11Z)/15:1(11Z)) + Pyrophosphate; catalyst: Phosphatidate cytidylyltransferase (CDS1, TAM41); EC 2.7.7.41
7. CDP-DG(15:1(11Z)/15:1(11Z)) + Glycerol 3-phosphate => Cytidine monophosphate + Hydrogen Ion + PGP(15:1(11Z)/15:1(11Z)); catalyst: CDP-diacylglycerol--glycerol-3-phosphate 3-phosphatidyltransferase (PGS1); EC 2.7.8.5
8. Water + PGP(15:1(11Z)/15:1(11Z)) => PG(15:1(11Z)/15:1(11Z)) + Phosphate; catalyst: Phosphatidylglycerophosphatase GEP4, mitochondrial (GEP4); EC 3.1.3.27
9. PG(15:1(11Z)/15:1(11Z)) + CDP-DG(18:0/20:1(13Z)) => Cytidine monophosphate + CL(15:1(11Z)/15:1(11Z)/18:0/20:1(13Z)) + Hydrogen Ion; catalyst: Cardiolipin synthase (CMP-forming) (CRD1); EC 2.7.8.41
10. CL(15:1(11Z)/15:1(11Z)/18:0/20:1(13Z)) => CL(15:1(11Z)/15:1(11Z)/18:0/20:1(13Z)) (the change is not specified)
11. CL(15:1(11Z)/15:1(11Z)/18:0/20:1(13Z)) => 1-MLCL(0:0/16:0/16:0/16:0); catalyst: lipase Cldp1 (CENPK1137D_3078)
12. 1-MLCL(0:0/16:0/16:0/16:0) => 2-MLCL(16:0/16:0/16:0/0:0)
13. 2-MLCL(16:0/16:0/16:0/0:0) => 2-MLCL(16:0/16:0/16:0/0:0) (the change is not specified)
14. 2-MLCL(16:0/16:0/16:0/0:0) => CL(15:1(11Z)/15:1(11Z)/18:0/20:1(13Z)); catalyst: transacylase Taz1p (CENPK1137D_1833)